A KEGG organism pathway
Organism: Streptomyces tuirus (Prokaryotes > Bacteria > Actinomycetota > Streptomyces)
Genes are placed on KEGG's reference pathway by orthology. The organism may not use every step.

[Reaction sequence 1]
1) beta-D-Glucose 6-phosphate => D-Glucono-1,5-lactone 6-phosphate. beta-D-Glucose 6-phosphate + NADP+ <=> D-Glucono-1,5-lactone 6-phosphate + NADPH + H+ (R02736, EC 1.1.1.363, 1.1.1.49). Catalysed by glucose-6-phosphate 1-dehydrogenase: zwf (GCM10017668_15380), zwf (GCM10017668_59940). Alternatively: beta-D-Glucose 6-phosphate + NAD+ <=> D-Glucono-1,5-lactone 6-phosphate + NADH + H+ (R10907, EC 1.1.1.363). Catalysed by glucose-6-phosphate 1-dehydrogenase: zwf.
2) D-Glucono-1,5-lactone 6-phosphate => 6-Phospho-D-gluconate. D-Glucono-1,5-lactone 6-phosphate + H2O <=> 6-Phospho-D-gluconate (R02035, EC 3.1.1.31). Catalysed by 6-phosphogluconolactonase: pgl (GCM10017668_15400); 6-phosphogluconolactonase: GCM10017668_04930.
3) 6-Phospho-D-gluconate => D-Ribulose 5-phosphate. 6-Phospho-D-gluconate + NADP+ <=> D-Ribulose 5-phosphate + CO2 + NADPH + H+ (R01528, EC 1.1.1.44). Catalysed by 6-phosphogluconate dehydrogenase: GCM10017668_35030, GCM10017668_59910, GCM10017668_62680. Alternatively: 6-Phospho-D-gluconate + NAD+ <=> D-Ribulose 5-phosphate + CO2 + NADH + H+ (R10221, EC 1.1.1.343). Catalysed by 6-phosphogluconate dehydrogenase: GCM10017668_35030, GCM10017668_59910, GCM10017668_62680.
4) D-Ribulose 5-phosphate <=> D-Xylulose 5-phosphate (R01529, EC 5.1.3.1). Catalysed by ribulose-phosphate 3-epimerase: rpe (GCM10017668_10380).
5) From the product of step 3: D-Ribulose 5-phosphate <=> D-Ribose 5-phosphate. D-Ribose 5-phosphate <=> D-Ribulose 5-phosphate (R01056, EC 5.3.1.6). Catalysed by ribose 5-phosphate isomerase B: GCM10017668_05800, GCM10017668_08220, GCM10017668_22800.
6) D-Ribose 5-phosphate + D-Xylulose 5-phosphate <=> Sedoheptulose 7-phosphate + D-Glyceraldehyde 3-phosphate. Sedoheptulose 7-phosphate + D-Glyceraldehyde 3-phosphate <=> D-Ribose 5-phosphate + D-Xylulose 5-phosphate (R01641, EC 2.2.1.1). Catalysed by transketolase: GCM10017668_15360, GCM10017668_58570.
7) Sedoheptulose 7-phosphate + D-Glyceraldehyde 3-phosphate <=> D-Erythrose 4-phosphate + D-Fructose 6-phosphate (R08575, EC 2.2.1.2). Catalysed by transaldolase: tal2 (GCM10017668_15370), tal1 (GCM10017668_59950).
8) D-Erythrose 4-phosphate + D-Xylulose 5-phosphate <=> D-Fructose 6-phosphate + D-Glyceraldehyde 3-phosphate. D-Fructose 6-phosphate + D-Glyceraldehyde 3-phosphate <=> D-Erythrose 4-phosphate + D-Xylulose 5-phosphate (R01067, EC 2.2.1.1). Catalysed by transketolase: GCM10017668_15360, GCM10017668_58570.
9) D-Fructose 6-phosphate <=> alpha-D-Glucose 6-phosphate. alpha-D-Glucose 6-phosphate <=> D-Fructose 6-phosphate (R13199, EC 5.3.1.9). Catalysed by glucose-6-phosphate isomerase: pgi2 (GCM10017668_15500), pgi1 (GCM10017668_59920).
10) alpha-D-Glucose 6-phosphate <=> beta-D-Glucose 6-phosphate (R02739, EC 5.3.1.9). Catalysed by glucose-6-phosphate isomerase: pgi2, pgi1.

[Reaction sequence 2]
1) alpha-D-Glucose => alpha-D-Glucose 6-phosphate. ATP + alpha-D-Glucose <=> ADP + alpha-D-Glucose 6-phosphate (R01786, EC 2.7.1.2). Catalysed by glucokinase: GCM10017668_06510, glkA (GCM10017668_17740), GCM10017668_31250, GCM10017668_57710. Alternatively: Polyphosphate + alpha-D-Glucose <=> Polyphosphate + alpha-D-Glucose 6-phosphate (R02189, EC 2.7.1.63). Catalysed by polyphosphate glucokinase: GCM10017668_46050.
2) alpha-D-Glucose 6-phosphate <=> D-Fructose 6-phosphate. Reaction R13199 (pgi2, pgi1), as in step 9 of reaction sequence 1.
3) D-Fructose 6-phosphate => D-Fructose 1,6-bisphosphate. ATP + D-Fructose 6-phosphate <=> ADP + D-Fructose 1,6-bisphosphate (R00756, EC 2.7.1.11). Catalysed by ATP-dependent phosphofructokinase / diphosphate-dependent phosphofructokinase: pfkA1 (GCM10017668_02600), pfkA3 (GCM10017668_08100), pfkA1 (GCM10017668_17670), pfkA2 (GCM10017668_49330).
4) D-Fructose 1,6-bisphosphate <=> Glycerone phosphate + D-Glyceraldehyde 3-phosphate (R01068, EC 4.1.2.13). Catalysed by fructose-bisphosphate aldolase, class II: fba (GCM10017668_37480), GCM10017668_63730.
5) Glycerone phosphate <=> D-Glyceraldehyde 3-phosphate. D-Glyceraldehyde 3-phosphate <=> Glycerone phosphate (R01015, EC 5.3.1.1). Catalysed by triosephosphate isomerase (TIM): tpiA (GCM10017668_15540).
6) D-Glyceraldehyde 3-phosphate <=> 3-Phospho-D-glyceroyl phosphate. D-Glyceraldehyde 3-phosphate + Orthophosphate + NAD+ <=> 3-Phospho-D-glyceroyl phosphate + NADH + H+ (R01061, EC 1.2.1.12). Catalysed by glyceraldehyde 3-phosphate dehydrogenase (phosphorylating): GCM10017668_02910, gap (GCM10017668_15560), GCM10017668_68360.
7) 3-Phospho-D-glyceroyl phosphate <=> 3-Phospho-D-glycerate. ATP + 3-Phospho-D-glycerate <=> ADP + 3-Phospho-D-glyceroyl phosphate (R01512, EC 2.7.2.3). Catalysed by phosphoglycerate kinase: pgk (GCM10017668_15550).
8) 3-Phospho-D-glycerate <=> 2-Phospho-D-glycerate. 2-Phospho-D-glycerate <=> 3-Phospho-D-glycerate (R01518, EC 5.4.2.11). Catalysed by 2,3-bisphosphoglycerate-dependent phosphoglycerate mutase: gpmA (GCM10017668_31810).
9) 2-Phospho-D-glycerate <=> Phosphoenolpyruvate. 2-Phospho-D-glycerate <=> Phosphoenolpyruvate + H2O (R00658, EC 4.2.1.11). Catalysed by enolase 1/2/3: eno1 (GCM10017668_28050).
10) Phosphoenolpyruvate => Pyruvate. ATP + Pyruvate <=> ADP + Phosphoenolpyruvate (R00200, EC 2.7.1.40). Catalysed by pyruvate kinase: GCM10017668_16440, GCM10017668_49300.

[Reaction sequence 3]
1) Acetyl-CoA + Oxaloacetate <=> Citrate. Citrate + CoA <=> Acetyl-CoA + H2O + Oxaloacetate (R00351, EC 2.3.3.1). Catalysed by citrate synthase: GCM10017668_24500, GCM10017668_30500, GCM10017668_53410, GCM10017668_53420.
2) Citrate => Isocitrate. Citrate <=> cis-Aconitate + H2O (R01325, EC 4.2.1.3). Catalysed by aconitate hydratase A / 2-methylisocitrate dehydratase: GCM10017668_54960. Then: Isocitrate <=> cis-Aconitate + H2O (R01900, EC 4.2.1.3). Catalysed by aconitate hydratase A / 2-methylisocitrate dehydratase: GCM10017668_54960. Alternatively: Citrate <=> Isocitrate (R01324, EC 4.2.1.3). Catalysed by aconitate hydratase A / 2-methylisocitrate dehydratase: GCM10017668_54960.
3) Isocitrate => 2-Oxoglutarate. Isocitrate + NADP+ <=> Oxalosuccinate + NADPH + H+ (R01899, EC 1.1.1.42). Catalysed by isocitrate dehydrogenase: GCM10017668_62120. Then: Oxalosuccinate <=> 2-Oxoglutarate + CO2 (R00268, EC 1.1.1.42). Catalysed by isocitrate dehydrogenase: GCM10017668_62120. Alternatively: Isocitrate + NADP+ <=> 2-Oxoglutarate + CO2 + NADPH + H+ (R00267, EC 1.1.1.42). Catalysed by isocitrate dehydrogenase: GCM10017668_62120.
4) 2-Oxoglutarate + Enzyme N6-(lipoyl)lysine => [Dihydrolipoyllysine-residue succinyltransferase] S-succinyldihydrolipoyllysine. 2-Oxoglutarate + Thiamin diphosphate <=> 3-Carboxy-1-hydroxypropyl-ThPP + CO2 (R00621, EC 1.2.4.2). Catalysed by multifunctional 2-oxoglutarate metabolism enzyme: kgd (GCM10017668_48040). Then: 3-Carboxy-1-hydroxypropyl-ThPP + Enzyme N6-(lipoyl)lysine <=> [Dihydrolipoyllysine-residue succinyltransferase] S-succinyldihydrolipoyllysine + Thiamin diphosphate (R03316, EC 1.2.4.2). Catalysed by multifunctional 2-oxoglutarate metabolism enzyme: kgd. Alternatively: 2-Oxoglutarate + Enzyme N6-(lipoyl)lysine <=> [Dihydrolipoyllysine-residue succinyltransferase] S-succinyldihydrolipoyllysine + CO2 (R01700, EC 1.2.4.2). Catalysed by multifunctional 2-oxoglutarate metabolism enzyme: kgd.
5) [Dihydrolipoyllysine-residue succinyltransferase] S-succinyldihydrolipoyllysine => Succinyl-CoA + Enzyme N6-(dihydrolipoyl)lysine. Succinyl-CoA + Enzyme N6-(dihydrolipoyl)lysine <=> CoA + [Dihydrolipoyllysine-residue succinyltransferase] S-succinyldihydrolipoyllysine (R02570, EC 2.3.1.61). Catalysed by multifunctional 2-oxoglutarate metabolism enzyme: kgd.
6) Enzyme N6-(dihydrolipoyl)lysine => Enzyme N6-(lipoyl)lysine. Enzyme N6-(dihydrolipoyl)lysine + NAD+ <=> Enzyme N6-(lipoyl)lysine + NADH + H+ (R07618, EC 1.8.1.4). Catalysed by dihydrolipoyl dehydrogenase: GCM10017668_18330.
- Alternative to steps 4-5: 2-Oxoglutarate <=> Succinyl-CoA. 2 Reduced ferredoxin + Succinyl-CoA + CO2 + 2 H+ <=> 2 Oxidized ferredoxin + 2-Oxoglutarate + CoA (R01197, EC 1.2.7.11, 1.2.7.3). Catalysed by 2-oxoglutarate/2-oxoacid ferredoxin oxidoreductase subunit alpha: GCM10017668_41900; 2-oxoglutarate/2-oxoacid ferredoxin oxidoreductase subunit beta: GCM10017668_41890.
7) Succinyl-CoA <=> Succinate. ATP + Succinate + CoA <=> ADP + Orthophosphate + Succinyl-CoA (R00405, EC 6.2.1.5). Catalysed by succinyl-CoA synthetase alpha subunit: GCM10017668_43610, GCM10017668_59370; succinyl-CoA synthetase beta subunit: sucC1 (GCM10017668_43600), sucC2 (GCM10017668_59360).
8) Succinate <=> Fumarate. Quinone + Succinate <=> Hydroquinone + Fumarate (R02164, EC 1.3.5.1). Catalysed by succinate dehydrogenase flavoprotein subunit: GCM10017668_44050, sdhA (GCM10017668_46370), sdhA (GCM10017668_63090); succinate dehydrogenase iron-sulfur subunit: GCM10017668_44040, GCM10017668_46360, GCM10017668_63100; succinate dehydrogenase cytochrome b subunit: GCM10017668_44070, GCM10017668_63080; succinate dehydrogenase membrane anchor subunit: GCM10017668_44060.
9) Fumarate <=> (S)-Malate. (S)-Malate <=> Fumarate + H2O (R01082, EC 4.2.1.2). Catalysed by fumarate hydratase, class I: GCM10017668_45960; fumarate hydratase, class II: fumC (GCM10017668_45950).
10) (S)-Malate <=> Oxaloacetate. (S)-Malate + NAD+ <=> Oxaloacetate + NADH + H+ (R00342, EC 1.1.1.37). Catalysed by malate dehydrogenase: mdh (GCM10017668_43720).

[Reaction sequence 4]
1) Glycine + Lipoylprotein <=> [Protein]-S8-aminomethyldihydrolipoyllysine + CO2 (R03425, EC 1.4.4.2). Catalysed by glycine cleavage system P protein (glycine dehydrogenase): gcvP (GCM10017668_09500).
2) [Protein]-S8-aminomethyldihydrolipoyllysine + Tetrahydrofolate <=> Dihydrolipoylprotein + 5,10-Methylenetetrahydrofolate + Ammonia (R04125, EC 2.1.2.10). Catalysed by glycine cleavage system T protein (aminomethyltransferase): gcvT (GCM10017668_49760).
3) Dihydrolipoylprotein => Lipoylprotein. Dihydrolipoylprotein + NAD+ <=> Lipoylprotein + NADH + H+ (R03815, EC 1.8.1.4). Catalysed by dihydrolipoyl dehydrogenase: GCM10017668_18330.
4) From the substrate of step 2: Glycine + Tetrahydrofolate => Ammonia + 5,10-Methylenetetrahydrofolate. Glycine + Tetrahydrofolate + NAD+ <=> 5,10-Methylenetetrahydrofolate + Ammonia + CO2 + NADH + H+ (R01221, EC 1.4.1.27). Catalysed by glycine cleavage system P protein (glycine dehydrogenase): gcvP; dihydrolipoyl dehydrogenase: GCM10017668_18330; glycine cleavage system T protein (aminomethyltransferase): gcvT; glycine cleavage system H protein: gcvH (GCM10017668_49750).

[Reaction sequence 5]
1) 3-Phospho-D-glycerate => 3-Phosphonooxypyruvate. 3-Phospho-D-glycerate + NAD+ <=> 3-Phosphonooxypyruvate + NADH + H+ (R01513, EC 1.1.1.95). Catalysed by D-3-phosphoglycerate dehydrogenase / 2-oxoglutarate reductase: GCM10017668_23040, GCM10017668_50210.
2) 3-Phosphonooxypyruvate => O-Phospho-L-serine. O-Phospho-L-serine + 2-Oxoglutarate <=> 3-Phosphonooxypyruvate + L-Glutamate (R04173, EC 2.6.1.52). Catalysed by phosphoserine aminotransferase: serC (GCM10017668_30650).
3) O-Phospho-L-serine => L-Serine. O-Phospho-L-serine + H2O <=> L-Serine + Orthophosphate (R00582, EC 3.1.3.3). Catalysed by phosphoserine phosphatase: GCM10017668_14010.

[Reaction sequence 6]
1) Propanoyl-CoA => (S)-Methylmalonyl-CoA. ATP + Propanoyl-CoA + HCO3- <=> ADP + Orthophosphate + (S)-Methylmalonyl-CoA (R01859, EC 6.4.1.3). Catalysed by acetyl-CoA/propionyl-CoA/long-chain acyl-CoA carboxylase, biotin carboxylase, biotin carboxyl carrier protein: GCM10017668_44660; propionyl-CoA/long-chain acyl-CoA carboxylase carboxyl transferase subunit: GCM10017668_44710; acyl-CoA carboxylase epsilon subunit: GCM10017668_44700.
2) (S)-Methylmalonyl-CoA => (R)-Methylmalonyl-CoA. (R)-Methylmalonyl-CoA <=> (S)-Methylmalonyl-CoA (R02765, EC 5.1.99.1). Catalysed by methylmalonyl-CoA/ethylmalonyl-CoA epimerase: GCM10017668_49100.
3) (R)-Methylmalonyl-CoA <=> Succinyl-CoA (R00833, EC 5.4.99.2). Catalysed by methylmalonyl-CoA mutase: GCM10017668_56900, GCM10017668_56910; methylmalonyl-CoA mutase, N-terminal domain: GCM10017668_44190.

[Reaction sequence 7]
1) Acetyl-CoA <=> Acetyl phosphate. Acetyl-CoA + Orthophosphate <=> CoA + Acetyl phosphate (R00230, EC 2.3.1.8). Catalysed by phosphate acetyltransferase: pta (GCM10017668_49320).
2) Acetyl phosphate <=> Acetate. ATP + Acetate <=> ADP + Acetyl phosphate (R00315, EC 2.7.2.1). Catalysed by acetate kinase: ackA (GCM10017668_49310), ackA (GCM10017668_65330).

[Reaction sequence 8 (genes listed for only part of it)]
1) CO2 + D-Ribulose 1,5-bisphosphate => 3-Phospho-D-glycerate. Reaction R00024. No gene is listed for this step.
2) 3-Phospho-D-glycerate <=> 3-Phospho-D-glyceroyl phosphate. Reaction R01512 (pgk), as in step 7 of reaction sequence 2.
3) 3-Phospho-D-glyceroyl phosphate <=> D-Glyceraldehyde 3-phosphate. Reaction R01061 (GCM10017668_02910, gap, GCM10017668_68360), as in step 6 of reaction sequence 2.
4) D-Glyceraldehyde 3-phosphate <=> Glycerone phosphate. Reaction R01015 (tpiA), as in step 5 of reaction sequence 2.
5) D-Glyceraldehyde 3-phosphate + Glycerone phosphate <=> D-Fructose 1,6-bisphosphate. Reaction R01068 (fba, GCM10017668_63730), as in step 4 of reaction sequence 2.
6) D-Fructose 1,6-bisphosphate => D-Fructose 6-phosphate. D-Fructose 1,6-bisphosphate + H2O <=> D-Fructose 6-phosphate + Orthophosphate (R00762, EC 3.1.3.11). Catalysed by fructose-1,6-bisphosphatase II: GCM10017668_45990.
7) D-Fructose 6-phosphate + D-Glyceraldehyde 3-phosphate <=> D-Erythrose 4-phosphate + D-Xylulose 5-phosphate. Reaction R01067 (GCM10017668_15360, GCM10017668_58570), as in step 8 of reaction sequence 1.
8) D-Erythrose 4-phosphate + Glycerone phosphate => Sedoheptulose 1,7-bisphosphate. Sedoheptulose 1,7-bisphosphate <=> Glycerone phosphate + D-Erythrose 4-phosphate (R01829, EC 4.1.2.13). Catalysed by fructose-bisphosphate aldolase, class II: fba, GCM10017668_63730.
9) From the product of step 7: D-Erythrose 4-phosphate + D-Fructose 6-phosphate <=> Sedoheptulose 7-phosphate + D-Glyceraldehyde 3-phosphate. Reaction R08575 (tal2, tal1), as in step 7 of reaction sequence 1.
10) From the product of step 8: Sedoheptulose 1,7-bisphosphate => Sedoheptulose 7-phosphate. Reaction R01845. No gene is listed for this step.
11) Sedoheptulose 7-phosphate + D-Glyceraldehyde 3-phosphate <=> D-Ribose 5-phosphate + D-Xylulose 5-phosphate. Reaction R01641 (GCM10017668_15360, GCM10017668_58570), as in step 6 of reaction sequence 1.
12) D-Ribose 5-phosphate <=> D-Ribulose 5-phosphate. Reaction R01056 (GCM10017668_05800, GCM10017668_08220, GCM10017668_22800), as in step 5 of reaction sequence 1.
13) From the product of step 11: D-Xylulose 5-phosphate <=> D-Ribulose 5-phosphate. Reaction R01529 (rpe), as in step 4 of reaction sequence 1.
14) D-Ribulose 5-phosphate => D-Ribulose 1,5-bisphosphate. Reaction R01523. No gene is listed for this step.

[Reaction sequence 9 (genes listed for only part of it)]
1) Acetyl-CoA <=> Pyruvate. 2 Reduced ferredoxin + Acetyl-CoA + CO2 + 2 H+ <=> 2 Oxidized ferredoxin + Pyruvate + CoA (R01196, EC 1.2.7.11). Catalysed by 2-oxoglutarate/2-oxoacid ferredoxin oxidoreductase subunit alpha: GCM10017668_41900; 2-oxoglutarate/2-oxoacid ferredoxin oxidoreductase subunit beta: GCM10017668_41890.
2) Pyruvate => Phosphoenolpyruvate. ATP + Pyruvate + Orthophosphate <=> AMP + Phosphoenolpyruvate + Diphosphate (R00206, EC 2.7.9.1). Catalysed by pyruvate, orthophosphate dikinase: GCM10017668_21520.
3) Phosphoenolpyruvate => Oxaloacetate. Orthophosphate + Oxaloacetate <=> H2O + Phosphoenolpyruvate + CO2 (R00345, EC 4.1.1.31). Catalysed by phosphoenolpyruvate carboxylase: ppc (GCM10017668_28380).
- Alternative to steps 2-3: Pyruvate => Oxaloacetate. ATP + Pyruvate + HCO3- <=> ADP + Orthophosphate + Oxaloacetate (R00344, EC 6.4.1.1). Catalysed by pyruvate carboxylase subunit A: GCM10017668_05630.
4) Oxaloacetate <=> (S)-Malate. Reaction R00342 (mdh), as in step 10 of reaction sequence 3.
5) (S)-Malate <=> Fumarate. Reaction R01082 (GCM10017668_45960, fumC), as in step 9 of reaction sequence 3.
6) Fumarate <=> Succinate. Reaction R02164 (GCM10017668_44050, sdhA, GCM10017668_44040, GCM10017668_46360, GCM10017668_63100, GCM10017668_44070, GCM10017668_63080, GCM10017668_44060), as in step 8 of reaction sequence 3.
7) Succinate <=> Succinyl-CoA. Reaction R00405 (GCM10017668_43610, GCM10017668_59370, sucC1, sucC2), as in step 7 of reaction sequence 3.
8) Succinyl-CoA <=> 2-Oxoglutarate. Reaction R01197 (GCM10017668_41900, GCM10017668_41890), as in the alternative to steps 4-5 of reaction sequence 3.
9) 2-Oxoglutarate <=> Isocitrate. Reaction R00267 (GCM10017668_62120), as in step 3 of reaction sequence 3.
10) Isocitrate => cis-Aconitate. Reaction R01900 (GCM10017668_54960), as in step 2 of reaction sequence 3.
11) cis-Aconitate => Citrate. Reaction R01325 (GCM10017668_54960), as in step 2 of reaction sequence 3.
12) Citrate => (3S)-Citryl-CoA. Reaction R01322. No gene is listed for this step.
13) (3S)-Citryl-CoA => Oxaloacetate + Acetyl-CoA. Reaction R00354. No gene is listed for this step.

[Reaction sequence 10 (genes listed for only part of it)]
1) D-Gluconic acid => 2-Dehydro-3-deoxy-D-gluconate. Reaction R01538. No gene is listed for this step.
2) 2-Dehydro-3-deoxy-D-gluconate => 2-Dehydro-3-deoxy-6-phospho-D-gluconate. ATP + 2-Dehydro-3-deoxy-D-gluconate <=> ADP + 2-Dehydro-3-deoxy-6-phospho-D-gluconate (R01541, EC 2.7.1.45). Catalysed by 2-dehydro-3-deoxygluconokinase: GCM10017668_45420.
3) 2-Dehydro-3-deoxy-6-phospho-D-gluconate <=> D-Glyceraldehyde 3-phosphate + Pyruvate (R05605, EC 4.1.2.14). Catalysed by 2-dehydro-3-deoxyphosphogluconate aldolase / (4S)-4-hydroxy-2-oxoglutarate aldolase: GCM10017668_19410.
4) D-Glyceraldehyde 3-phosphate <=> 3-Phospho-D-glyceroyl phosphate. Reaction R01061 (GCM10017668_02910, gap, GCM10017668_68360), as in step 6 of reaction sequence 2.
5) 3-Phospho-D-glyceroyl phosphate <=> 3-Phospho-D-glycerate. Reaction R01512 (pgk), as in step 7 of reaction sequence 2.

[Further reactions]
- Acetyl-CoA => Malonyl-CoA. ATP + Acetyl-CoA + HCO3- <=> ADP + Orthophosphate + Malonyl-CoA (R00742, EC 6.4.1.2). Catalysed by acetyl-CoA carboxylase biotin carboxyl carrier protein: GCM10017668_05620; acetyl-CoA/propionyl-CoA/long-chain acyl-CoA carboxylase, biotin carboxylase, biotin carboxyl carrier protein: GCM10017668_44660.
- 3-Hydroxypropionyl-CoA => Propenoyl-CoA. 3-Hydroxypropionyl-CoA <=> Propenoyl-CoA + H2O (R03045, EC 4.2.1.17). Catalysed by 3-hydroxyacyl-CoA dehydrogenase / enoyl-CoA hydratase / 3-hydroxybutyryl-CoA epimerase: GCM10017668_60880.
- 3-Methylfumaryl-CoA => (3S)-Citramalyl-CoA. 3-Methylfumaryl-CoA + H2O <=> (3S)-Citramalyl-CoA (R09282, EC 4.2.1.153). Catalysed by 3-methylfumaryl-CoA hydratase: GCM10017668_62540.
- Crotonoyl-CoA <=> (S)-3-Hydroxybutanoyl-CoA. (S)-3-Hydroxybutanoyl-CoA <=> Crotonoyl-CoA + H2O (R03026, EC 4.2.1.17). Catalysed by 3-hydroxyacyl-CoA dehydrogenase / enoyl-CoA hydratase / 3-hydroxybutyryl-CoA epimerase: GCM10017668_60880.
- (S)-3-Hydroxybutanoyl-CoA <=> Acetoacetyl-CoA. (S)-3-Hydroxybutanoyl-CoA + NAD+ <=> Acetoacetyl-CoA + NADH + H+ (R01975, EC 1.1.1.35). Catalysed by 3-hydroxyacyl-CoA dehydrogenase / enoyl-CoA hydratase / 3-hydroxybutyryl-CoA epimerase: GCM10017668_60880.
- Acetoacetyl-CoA <=> Acetyl-CoA. 2 Acetyl-CoA <=> CoA + Acetoacetyl-CoA (R00238, EC 2.3.1.16, 2.3.1.9). Catalysed by acetyl-CoA C-acetyltransferase: atoB (GCM10017668_16610), fadA5 (GCM10017668_19750), GCM10017668_27920, GCM10017668_49110, GCM10017668_60870, atoB (GCM10017668_65600).
- (2S)-Ethylmalonyl-CoA <=> (2R)-Ethylmalonyl-CoA (R09979, EC 5.1.99.1). Catalysed by methylmalonyl-CoA/ethylmalonyl-CoA epimerase: GCM10017668_49100.
- (2R)-Ethylmalonyl-CoA <=> (2S)-Methylsuccinyl-CoA (R09292, EC 5.4.99.63). Catalysed by ethylmalonyl-CoA mutase: GCM10017668_58320.
- Hydrogen peroxide => Oxygen. 2 Hydrogen peroxide <=> Oxygen + 2 H2O (R00009, EC 1.11.1.6). Catalysed by catalase: katA (GCM10017668_47320), katA (GCM10017668_67120), GCM10017668_68540.
- Glycine => L-Serine. 5,10-Methylenetetrahydrofolate + Glycine + H2O <=> Tetrahydrofolate + L-Serine (R00945, EC 2.1.2.1). Catalysed by glycine hydroxymethyltransferase: glyA (GCM10017668_43850), glyA (GCM10017668_48800), glyA (GCM10017668_49740), glyA (GCM10017668_68800).
- (S)-Malate <=> Pyruvate. (S)-Malate + NAD+ <=> Pyruvate + CO2 + NADH + H+ (R00214, EC 1.1.1.38). Catalysed by malate dehydrogenase (oxaloacetate-decarboxylating): GCM10017668_26430, GCM10017668_47960, maeA (GCM10017668_64200).
- Acetate => Acetyl-CoA. ATP + Acetate + CoA <=> AMP + Diphosphate + Acetyl-CoA (R00235, EC 6.2.1.1). Catalysed by acetyl-CoA synthetase: acsA (GCM10017668_38500), acs (GCM10017668_53870), GCM10017668_57100.
- 10-Formyltetrahydrofolate => 5,10-Methenyltetrahydrofolate. 5,10-Methenyltetrahydrofolate + H2O <=> 10-Formyltetrahydrofolate + H+ (R01655, EC 3.5.4.9). Catalysed by methylenetetrahydrofolate dehydrogenase (NADP+) / methenyltetrahydrofolate cyclohydrolase: folD (GCM10017668_43690).
- 5,10-Methenyltetrahydrofolate => 5,10-Methylenetetrahydrofolate. 5,10-Methylenetetrahydrofolate + NADP+ <=> 5,10-Methenyltetrahydrofolate + NADPH (R01220, EC 1.5.1.5). Catalysed by methylenetetrahydrofolate dehydrogenase (NADP+) / methenyltetrahydrofolate cyclohydrolase: folD.
- 5,10-Methylenetetrahydrofolate => 5-Methyltetrahydrofolate. 5-Methyltetrahydrofolate + NAD+ <=> 5,10-Methylenetetrahydrofolate + NADH + H+ (R07168, EC 1.5.1.54). Catalysed by methylenetetrahydrofolate reductase (NADH): GCM10017668_17520.
- 3-Oxopropanoate => Acetyl-CoA. 3-Oxopropanoate + CoA + NAD+ <=> Acetyl-CoA + CO2 + NADH + H+ (R00705, EC 1.2.1.18, 1.2.1.27). Catalysed by malonate-semialdehyde dehydrogenase (acetylating) / methylmalonate-semialdehyde dehydrogenase: GCM10017668_24420, GCM10017668_61850.
- 3-Oxopropanoate => Acetyl-CoA. 3-Oxopropanoate + CoA + NADP+ <=> Acetyl-CoA + CO2 + NADPH + H+ (R00706, EC 1.2.1.18). Catalysed by malonate-semialdehyde dehydrogenase (acetylating) / methylmalonate-semialdehyde dehydrogenase: GCM10017668_24420, GCM10017668_61850.
- O-Acetyl-L-serine + Hydrogen sulfide => L-Cysteine. O-Acetyl-L-serine + Hydrogen sulfide <=> L-Cysteine + Acetate (R00897, EC 2.5.1.47). Catalysed by cysteine synthase: GCM10017668_63850.
- D-Ribose 5-phosphate <=> 5-Phospho-alpha-D-ribose 1-diphosphate. ATP + D-Ribose 5-phosphate <=> AMP + 5-Phospho-alpha-D-ribose 1-diphosphate (R01049, EC 2.7.6.1). Catalysed by ribose-phosphate pyrophosphokinase: prs (GCM10017668_28340).
- 2-Oxoglutarate <=> L-Glutamate. L-Glutamate + NADP+ + H2O <=> 2-Oxoglutarate + Ammonia + NADPH + H+ (R00248, EC 1.4.1.3). Catalysed by glutamate dehydrogenase (NAD(P)+): GCM10017668_61310.
- (Z)-But-2-ene-1,2,3-tricarboxylate <=> (2S,3R)-3-Hydroxybutane-1,2,3-tricarboxylate. (2S,3R)-3-Hydroxybutane-1,2,3-tricarboxylate <=> (Z)-But-2-ene-1,2,3-tricarboxylate + H2O (R04425, EC 4.2.1.99). Catalysed by aconitate hydratase A / 2-methylisocitrate dehydratase: GCM10017668_54960.
- (S)-Malate <=> Acetyl-CoA + Glyoxylate. (S)-Malate + CoA <=> Acetyl-CoA + H2O + Glyoxylate (R00472, EC 2.3.3.9). Catalysed by malate synthase: aceB (GCM10017668_57590).
- Pyruvate => Acetyl-CoA. Pyruvate + CoA + NAD+ <=> Acetyl-CoA + CO2 + NADH + H+ (R00209, EC 1.2.1.104). Catalysed by pyruvate dehydrogenase E1 component: GCM10017668_18360, GCM10017668_20190; dihydrolipoyl dehydrogenase: GCM10017668_18330; pyruvate dehydrogenase E2 component (dihydrolipoyllysine-residue acetyltransferase): GCM10017668_18340.
- Crotonoyl-CoA => Butanoyl-CoA. Butanoyl-CoA + NADP+ <=> Crotonoyl-CoA + NADPH + H+ (R09738, EC 1.3.1.86). Catalysed by crotonyl-CoA reductase: GCM10017668_58330.
- (S)-3-Hydroxybutanoyl-CoA <=> Acetoacetyl-CoA. (S)-3-Hydroxybutanoyl-CoA + NADP+ <=> Acetoacetyl-CoA + NADPH + H+ (R01976, EC 1.1.1.157). Catalysed by 3-hydroxybutyryl-CoA dehydrogenase: GCM10017668_11670, GCM10017668_35740, GCM10017668_48970, GCM10017668_58350.
- 2-Oxoglutarate => Succinyl-CoA. 2-Oxoglutarate + CoA + NAD+ <=> Succinyl-CoA + CO2 + NADH + H+ (R08549, EC 1.2.1.105). Catalysed by dihydrolipoyl dehydrogenase: GCM10017668_18330; multifunctional 2-oxoglutarate metabolism enzyme: kgd.
- alpha-D-Glucose 6-phosphate <=> beta-D-Fructose 6-phosphate (R02740, EC 5.3.1.9). Catalysed by glucose-6-phosphate isomerase: pgi2, pgi1.
- L-Serine => Ammonia + Pyruvate. L-Serine <=> Pyruvate + Ammonia (R00220, EC 4.3.1.17, 4.3.1.19). Catalysed by L-serine dehydratase: sdaA (GCM10017668_49730); threonine dehydratase: GCM10017668_45010, GCM10017668_66250.
- Formate => CO2. Formate + NAD+ <=> H+ + CO2 + NADH (R00519, EC 1.17.1.9). Catalysed by formate dehydrogenase subunit gamma: fdoI (GCM10017668_12600).
- D-Gluconic acid => 6-Phospho-D-gluconate. ATP + D-Gluconic acid <=> ADP + 6-Phospho-D-gluconate (R01737, EC 2.7.1.12). Catalysed by gluconokinase: GCM10017668_12570.
- Formaldehyde => Formate. Formaldehyde + NAD+ + H2O <=> Formate + NADH + H+ (R00604, EC 1.2.1.46). Catalysed by glutathione-independent formaldehyde dehydrogenase: GCM10017668_28770, GCM10017668_65280.
- Formaldehyde => Formate. 2 Formaldehyde + H2O <=> Formate + Methanol (R00614, EC 1.2.98.1). Catalysed by formaldehyde dismutase / methanol dehydrogenase: GCM10017668_53940.
- Formaldehyde => Formate. S-(Hydroxymethyl)glutathione + NAD+ <=> S-Formylglutathione + NADH + H+ (R06983, EC 1.1.1.284). Catalysed by S-(hydroxymethyl)glutathione dehydrogenase / alcohol dehydrogenase: GCM10017668_12910, GCM10017668_19480.
- Links beta-D-Glucose and D-Glucono-1,5-lactone. beta-D-Glucose + NAD+ <=> D-Glucono-1,5-lactone + NADH + H+ (R01520, EC 1.1.1.47). Catalysed by glucose 1-dehydrogenase: GCM10017668_36750.
- Links beta-D-Glucose and D-Glucono-1,5-lactone. beta-D-Glucose + NADP+ <=> D-Glucono-1,5-lactone + NADPH + H+ (R01521, EC 1.1.1.47). Catalysed by glucose 1-dehydrogenase: GCM10017668_36750.

Name of this pathway: Carbon metabolism - Streptomyces tuirus
KEGG pathway stui01200
Class: Pathway map

[Modules complete in this genome]
- Serine biosynthesis, glycerate-3P => serine (M00020)
- Citrate cycle, first carbon oxidation, oxaloacetate => 2-oxoglutarate (M00010)
- Citrate cycle, second carbon oxidation, 2-oxoglutarate => oxaloacetate (M00011)
- Glycolysis, core module involving three-carbon compounds (M00002)
- Pentose phosphate pathway (Pentose phosphate cycle) (M00004)
- PRPP biosynthesis, ribose-5P => PRPP (M00005)
- Pentose phosphate pathway, oxidative phase, glucose-6P => ribulose-5P (M00006)
- Glycolysis (Embden-Meyerhof pathway), glucose => pyruvate (M00001)
- Pentose phosphate pathway, non-oxidative phase, fructose-6P => ribose-5P (M00007)
- Citrate cycle (TCA cycle, Krebs cycle) (M00009)
- Propanoyl-CoA metabolism, propanoyl-CoA => succinyl-CoA (M00741)
- Glycine cleavage system (M00621)
- Phosphate acetyltransferase-acetate kinase pathway, acetyl-CoA => acetate (M00579)
- CAM (Crassulacean acid metabolism), dark (M00168)
- Pyruvate oxidation, pyruvate => acetyl-CoA (M00307)
